consensus_com (YunliEricHsieh/IMIC): Reactions with no subsystem (part 112 of 167)
Organism: an organism or community that the file does not name
47517 reactions and 12005 genes.

- MNXM1 + MNXM738702 + MNXM735438 + MNXM4047 => H2O + MNXM5 + MNXM2260 in the cytosol_10. MNXR108107_c10, encoded by HLX51_14390.
- H2O + MNXM5 + MNXM2260 => MNXM1 + MNXM738702 + MNXM735438 + MNXM4047 in the cytosol_10. MNXR108107_c10_r, encoded by HLX51_14390.
- MNXM1 + 2 H2O + MNXM5613 => MNXM729302 + MNXM733981 in the cytosol_10. MNXR145813_c10, encoded by HLX51_12285.
- MNXM23 + MNXM729302 + MNXM735173 => H2O + MNXM927 in the cytosol_10. MNXR96943_c10_r, encoded by HLX51_04075 or HLX51_06890 or HLX51_07395 or HLX51_10035.
- H2O + MNXM927 => MNXM23 + MNXM729302 + MNXM735173 in the cytosol_10. MNXR96943_c10, encoded by HLX51_04075 or HLX51_06890 or HLX51_07395 or HLX51_10035.
- MNXM23 + MNXM148281 => MNXM1103847 + MNXM256 in the cytosol_10. MNXR154210_c10_r, encoded by HLX51_08445.
- MNXM1103847 => MNXM1638 in the cytosol_10. MNXR188297_c10, encoded by HLX51_01750.
- MNXM1638 => MNXM1103847 in the cytosol_10. MNXR188297_c10_r, encoded by HLX51_01750.
- MNXM256 + MNXM735017 => MNXM1024 + MNXM3480 in the cytosol_10. MNXR146793_c10_r, encoded by HLX51_05560.
- MNXM1 + MNXM1024 + MNXM1103447 => MNXM13 + MNXM738205 in the cytosol_10. MNXR135305_c10, encoded by HLX51_09080 and HLX51_09085.
- MNXM727276 + MNXM738205 => MNXM1105985 + MNXM1277 in the cytosol_10. MNXR135216_c10_r, encoded by HLX51_10890.
- MNXM1105985 + MNXM1277 => MNXM727276 + MNXM738205 in the cytosol_10. MNXR135216_c10, encoded by HLX51_10890.
- MNXM3 + MNXM727276 + MNXM1092443 => MNXM11 + MNXM728294 + MNXM1092444 in the cytosol_10. MNXR154390_c10, encoded by HLX51_09190.
- MNXM1092444 => H2O + MNXM1104633 in the cytosol_10. MNXR162538_c10, encoded by HLX51_08375.
- H2O + MNXM1104633 => MNXM1106166 in the cytosol_10. MNXR192055_c10_r, encoded by HLX51_04005 or HLX51_05975 or HLX51_06330 or HLX51_08190.
- MNXM1106166 => H2O + MNXM1104633 in the cytosol_10. MNXR192055_c10, encoded by HLX51_04005 or HLX51_05975 or HLX51_06330 or HLX51_08190.
- H2O + MNXM1104633 => MNXM1092444 in the cytosol_10. MNXR162538_c10_r, encoded by HLX51_08375.
- H2O + MNXM1092444 => MNXM1 + MNXM727276 + MNXM1092443 in the cytosol_10. MNXR162551_c10, no gene assigned.
- MNXM1 + MNXM738702 + MNXM2283 => MNXM5 + MNXM2865 in the cytosol_10. MNXR108526_c10, encoded by HLX51_06035.
- MNXM5 + MNXM2865 => MNXM1 + MNXM738702 + MNXM2283 in the cytosol_10. MNXR108526_c10_r, encoded by HLX51_06035.
- 2 MNXM1 + 2 MNXM738702 + MNXM735438 + MNXM1182 => H2O + 2 MNXM5 + MNXM732203 in the cytosol_10. MNXR108579_c10, encoded by HLX51_06135.
- H2O + MNXM5 + MNXM6361 => 2 MNXM1 + MNXM738702 + MNXM6362 in the cytosol_10. MNXR109745_c10, encoded by HLX51_02285 or HLX51_02785 or HLX51_03970 or HLX51_04390 or HLX51_05640 or HLX51_07650 or HLX51_08970 or HLX51_09130 or HLX51_10095 or HLX51_13210 or HLX51_13265 or HLX51_13760 or HLX51_13905.
- MNXM1 + MNXM3 + MNXM1137660 => MNXM40333 + MNXM4296 in the cytosol_10. MNXR108581_c10, encoded by HLX51_07720.
- MNXM40333 + MNXM741334 => H2O + MNXM735047 + MNXM729079 in the cytosol_10. MNXR146317_c10, encoded by HLX51_01870 and HLX51_01875.
- H2O + MNXM729079 + MNXM732587 => MNXM741334 + MNXM735705 in the cytosol_10. MNXR148640_c10, encoded by HLX51_01870 and HLX51_01875.
- MNXM741334 + MNXM735705 => H2O + MNXM729079 + MNXM732587 in the cytosol_10. MNXR148640_c10_r, encoded by HLX51_01870 and HLX51_01875.
- MNXM741334 + MNXM1106045 => H2O + MNXM729076 + MNXM738804 in the cytosol_10. MNXR145590_c10, encoded by HLX51_01970 or HLX51_06875 or HLX51_11610 or (HLX51_01970 and HLX51_06875) or (HLX51_01970 and HLX51_11610).
- MNXM3 + MNXM738804 + MNXM90882 => MNXM1 + MNXM11 + MNXM728294 + MNXM741324 in the cytosol_10. MNXR145600_c10, encoded by HLX51_10350.
- MNXM1 + MNXM738702 + MNXM4534 => MNXM5 + MNXM2944 in the cytosol_10. MNXR111074_c10, encoded by HLX51_06035.
- MNXM5 + MNXM2944 => MNXM1 + MNXM738702 + MNXM4534 in the cytosol_10. MNXR111074_c10_r, encoded by HLX51_06035.
- 2 MNXM1 + MNXM728213 => MNXM13 + MNXM730595 in the cytosol_10. MNXR145918_c10, encoded by HLX51_04385.
- MNXM1 + MNXM738702 + MNXM735438 + MNXM733481 => H2O + MNXM5 + MNXM727308 in the cytosol_10. MNXR148671_c10, encoded by HLX51_06380.
- H2O + MNXM5 + MNXM858 => 2 MNXM1 + MNXM738702 + MNXM573 in the cytosol_10. MNXR109771_c10, encoded by HLX51_13210.
- MNXM1 + MNXM1103747 + MNXM1106084 => MNXM520 + MNXM740011 in the cytosol_10. MNXR192162_c10, encoded by HLX51_11180.
- MNXM1103747 + MNXM520 => MNXM1106084 + MNXM1103787 in the cytosol_10. MNXR192575_c10, encoded by HLX51_05835.
- MNXM1106084 + MNXM1103787 => MNXM1103747 + MNXM520 in the cytosol_10. MNXR192575_c10_r, encoded by HLX51_05835.
- MNXM520 + MNXM740011 => MNXM1 + MNXM1103747 + MNXM1106084 in the cytosol_10. MNXR192162_c10_r, encoded by HLX51_11180.
- 2 MNXM1 + H2O + MNXM1015 => MNXM13 + MNXM729302 + MNXM9987 in the cytosol_10. MNXR132730_c10, encoded by HLX51_05820 or HLX51_05825.
- MNXM1 + MNXM738702 + MNXM729302 + MNXM1873 => H2O + MNXM5 + MNXM529 in the cytosol_10. MNXR107706_c10_r, encoded by HLX51_06670.
- MNXM3 + MNXM529 + MNXM741611 => MNXM1 + MNXM40333 + MNXM9 + MNXM1446 in the cytosol_10. MNXR105013_c10, encoded by HLX51_10720.
- 4 MNXM1 + MNXM726770 => 4 MNXM13 + MNXM1322 in the cytosol_10. MNXR146717_c10, encoded by HLX51_07345.
- MNXM1 + MNXM1104266 + MNXM728199 => MNXM26 + MNXM1104673 in the cytosol_10. MNXR109645_c10, encoded by HLX51_02285 or HLX51_03970 or HLX51_04390 or HLX51_05120 or HLX51_05640 or HLX51_07650 or HLX51_08970 or HLX51_09130 or HLX51_10095 or HLX51_13265 or HLX51_13760 or HLX51_13905.
- H2O + MNXM1104673 => MNXM1103908 in the cytosol_10. MNXR188239_c10_r, encoded by HLX51_04005 or HLX51_08190.
- MNXM1103908 => H2O + MNXM1104673 in the cytosol_10. MNXR188239_c10, encoded by HLX51_04005 or HLX51_08190.
- MNXM26 + MNXM1104673 => MNXM1 + MNXM1104266 + MNXM728199 in the cytosol_10. MNXR109645_c10_r, encoded by HLX51_02285 or HLX51_03970 or HLX51_04390 or HLX51_05120 or HLX51_05640 or HLX51_07650 or HLX51_08970 or HLX51_09130 or HLX51_10095 or HLX51_13265 or HLX51_13760 or HLX51_13905.
- MNXM1104266 + MNXM1104944 => MNXM1 + MNXM727276 + MNXM729920 in the cytosol_10. MNXR153672_c10, encoded by HLX51_04255.
- MNXM1 + H2O + MNXM1545 => MNXM13 + MNXM729302 + MNXM117 in the cytosol_10. MNXR134580_c10, encoded by HLX51_13920.
- MNXM3 + MNXM60 + MNXM117 => MNXM1 + MNXM40333 + MNXM9 + MNXM1122 in the cytosol_10. MNXR105149_c10, encoded by HLX51_00100 and HLX51_04185 or HLX51_10625 or HLX51_11205.
- MNXM1 + MNXM738702 + MNXM606 => H2O + MNXM5 + MNXM83 in the cytosol_10. MNXR100810_c10, encoded by HLX51_12520.
- MNXM5 + 2 MNXM726899 => MNXM1 + MNXM738702 + MNXM732149 in the cytosol_10. MNXR149288_c10, encoded by HLX51_10630.
- MNXM1 + MNXM738702 + MNXM727079 => H2O + MNXM5 + MNXM734430 in the cytosol_10. MNXR110325_c10, encoded by HLX51_13985.
- MNXM5 + MNXM582 => MNXM1 + MNXM738702 + MNXM936 in the cytosol_10. MNXR109861_c10, encoded by HLX51_09275.
- MNXM1 + MNXM738702 + MNXM3639 => H2O + MNXM5 + MNXM114386 in the cytosol_10. MNXR110326_c10, encoded by HLX51_13985.
- MNXM5 + MNXM732881 => MNXM1 + MNXM738702 + MNXM310 in the cytosol_10. MNXR145410_c10, encoded by HLX51_02035 or HLX51_02945.
- MNXM1 + MNXM738702 + MNXM3506 => MNXM5 + MNXM735225 in the cytosol_10. MNXR110357_c10, encoded by HLX51_06035.
- MNXM5 + MNXM726277 => MNXM1 + MNXM738702 + MNXM741595 in the cytosol_10. MNXR110840_c10, encoded by HLX51_03360 or HLX51_09150.
- MNXM1 + MNXM738702 + MNXM4498 => MNXM5 + MNXM739671 in the cytosol_10. MNXR141366_c10, encoded by HLX51_06035.
- MNXM5 + MNXM740839 => MNXM738702 + MNXM13 + MNXM728676 in the cytosol_10. MNXR110848_c10, encoded by HLX51_12915.
- H2O + MNXM738702 => MNXM1093419 in the cytosol_10. MNXR159749_c10, spontaneous (no gene).
- MNXM1093419 => MNXM1093420 in the cytosol_10. MNXR159752_c10, encoded by HLX51_09855.
- MNXM1093420 => MNXM1093419 in the cytosol_10. MNXR159752_c10_r, encoded by HLX51_09855.
- MNXM738702 + 2 MNXM735438 + 2 MNXM1107902 => MNXM1 + MNXM5 + 2 MNXM732398 in the cytosol_10. MNXR192003_c10, encoded by HLX51_11365.
- MNXM1 + MNXM738702 + MNXM2221 => H2O + MNXM5 + MNXM740627 in the cytosol_10. MNXR110394_c10, encoded by HLX51_13985.
- MNXM5 + MNXM733956 => MNXM1 + MNXM738702 + MNXM733586 in the cytosol_10. MNXR153351_c10, encoded by HLX51_11365.
- MNXM1 + MNXM20 + MNXM799 => MNXM23 + MNXM13 + MNXM727528 in the cytosol_10. MNXR151576_c10, encoded by HLX51_05560.
- MNXM23 + MNXM741173 => MNXM1105732 + MNXM20 in the cytosol_10. MNXR95698_c10_r, encoded by HLX51_04770 or HLX51_07260.
- MNXM1105732 + MNXM37 => H2O + MNXM1092537 in the cytosol_10. MNXR154647_c10_r, no gene assigned.
- H2O + MNXM1092537 => MNXM1105732 + MNXM37 in the cytosol_10. MNXR154647_c10, no gene assigned.
- MNXM1105732 + MNXM1108206 => H2O + MNXM40494 in the cytosol_10. MNXR123344_c10_r, no gene assigned.
- H2O + MNXM40494 => MNXM1105732 + MNXM1108206 in the cytosol_10. MNXR123344_c10, no gene assigned.
- MNXM1105732 + MNXM738804 => MNXM1 + H2O + MNXM8868 in the cytosol_10. MNXR137141_c10_r, no gene assigned.
- MNXM1 + MNXM738702 + MNXM735438 + MNXM731637 => H2O + MNXM5 + MNXM586 in the cytosol_10. MNXR146766_c10, encoded by HLX51_04545.
- MNXM1 + MNXM738702 + MNXM735438 + MNXM586 => H2O + MNXM5 + MNXM738452 in the cytosol_10. MNXR152989_c10, encoded by HLX51_04545.
- H2O + MNXM5 + MNXM2283 => 2 MNXM1 + MNXM738702 + MNXM726760 in the cytosol_10. MNXR111077_c10, encoded by HLX51_13210.
- MNXM1 + MNXM738702 + MNXM606 => H2O + MNXM5 + MNXM132 in the cytosol_10. MNXR97525_c10, encoded by HLX51_12520.
- MNXM132 => MNXM1 + MNXM11 + MNXM3288 in the cytosol_10. MNXR111770_c10, no gene assigned.
- MNXM1 + MNXM726805 => H2O + MNXM1091615 in the cytosol_10. MNXR110946_c10, encoded by HLX51_06645.
- MNXM1 + MNXM738702 + MNXM735438 + MNXM3358 => H2O + MNXM5 + MNXM1108193 in the cytosol_10. MNXR192215_c10, encoded by HLX51_10150.
- H2O + MNXM5 + MNXM1108193 => MNXM1 + MNXM738702 + MNXM735438 + MNXM3358 in the cytosol_10. MNXR192215_c10_r, encoded by HLX51_10150.
- MNXM1 + MNXM731940 + MNXM727677 => MNXM13 + MNXM727386 + MNXM740696 in the cytosol_10. MNXR145327_c10, encoded by HLX51_03375 or HLX51_03980 or HLX51_06325 or HLX51_08350 or HLX51_08415 or HLX51_09190 or HLX51_11220 or HLX51_13975 or HLX51_13985.
- MNXM1 + MNXM738702 + MNXM727386 => MNXM5 + MNXM728726 in the cytosol_10. MNXR152672_c10_r, encoded by HLX51_03375 or HLX51_03980 or HLX51_06325 or HLX51_08350 or HLX51_08415 or HLX51_09190 or HLX51_11220.
- MNXM5 + MNXM733097 => MNXM1 + MNXM738702 + MNXM728603 in the cytosol_10. MNXR152666_c10, encoded by HLX51_03375 or HLX51_03980 or HLX51_06325 or HLX51_08350 or HLX51_08415 or HLX51_09190 or HLX51_11220.
- MNXM1 + MNXM738702 + MNXM728724 => MNXM5 + MNXM728548 in the cytosol_10. MNXR149087_c10, encoded by HLX51_03375 or HLX51_03980 or HLX51_06325 or HLX51_08350 or HLX51_08415 or HLX51_09190 or HLX51_11220 or HLX51_01050.
- MNXM5 + MNXM733050 => MNXM1 + MNXM738702 + MNXM728607 in the cytosol_10. MNXR152676_c10, encoded by HLX51_03375 or HLX51_03980 or HLX51_06325 or HLX51_08350 or HLX51_08415 or HLX51_09190 or HLX51_11220.
- MNXM1 + MNXM738702 + MNXM728591 => MNXM5 + MNXM728540 in the cytosol_10. MNXR149069_c10, encoded by HLX51_03375 or HLX51_03980 or HLX51_06325 or HLX51_08350 or HLX51_08415 or HLX51_09190 or HLX51_11220 or HLX51_01050.
- MNXM5 + MNXM728726 => MNXM1 + MNXM738702 + MNXM727386 in the cytosol_10. MNXR152672_c10, encoded by HLX51_03375 or HLX51_03980 or HLX51_06325 or HLX51_08350 or HLX51_08415 or HLX51_09190 or HLX51_11220.
- MNXM1 + MNXM738702 + MNXM728706 => MNXM5 + MNXM728734 in the cytosol_10. MNXR148728_c10, encoded by HLX51_01050.
- MNXM5 + MNXM733306 => MNXM1 + MNXM738702 + MNXM728599 in the cytosol_10. MNXR152659_c10, encoded by HLX51_03375 or HLX51_03980 or HLX51_06325 or HLX51_08350 or HLX51_08415 or HLX51_09190 or HLX51_11220.
- MNXM1 + MNXM738702 + MNXM728711 => MNXM5 + MNXM728536 in the cytosol_10. MNXR149094_c10, encoded by HLX51_03375 or HLX51_03980 or HLX51_06325 or HLX51_08350 or HLX51_08415 or HLX51_09190 or HLX51_11220 or HLX51_01050.
- MNXM5 + MNXM725897 => MNXM1 + MNXM738702 + MNXM728611 in the cytosol_10. MNXR152680_c10, encoded by HLX51_03375 or HLX51_03980 or HLX51_06325 or HLX51_08350 or HLX51_08415 or HLX51_09190 or HLX51_11220.
- MNXM1 + MNXM738702 + MNXM728708 => MNXM5 + MNXM726235 in the cytosol_10. MNXR148949_c10, encoded by HLX51_03375 or HLX51_03980 or HLX51_06325 or HLX51_08350 or HLX51_08415 or HLX51_09190 or HLX51_11220 or HLX51_01050.
- MNXM5 + MNXM728567 => MNXM1 + MNXM738702 + MNXM728615 in the cytosol_10. MNXR152663_c10, encoded by HLX51_03375 or HLX51_03980 or HLX51_06325 or HLX51_08350 or HLX51_08415 or HLX51_09190 or HLX51_11220.
- MNXM1 + MNXM738702 + MNXM733433 => MNXM5 + MNXM728618 in the cytosol_10. MNXR149077_c10, encoded by HLX51_03375 or HLX51_03980 or HLX51_06325 or HLX51_08350 or HLX51_08415 or HLX51_09190 or HLX51_11220 or HLX51_01050.
- MNXM5 + MNXM731619 => MNXM1 + MNXM738702 + MNXM1105946 in the cytosol_10. MNXR147413_c10, encoded by HLX51_01045 or HLX51_03990.
- MNXM727276 + MNXM1105946 => MNXM1104266 + MNXM729261 in the cytosol_10. MNXR145335_c10_r, encoded by HLX51_01105 and HLX51_03200 or HLX51_03985 or HLX51_11945 or HLX51_13790 or HLX51_14530.
- MNXM1104266 + MNXM10883 => MNXM1106093 + MNXM304 in the cytosol_10. MNXR134854_c10, encoded by HLX51_04185 or HLX51_11205.
- MNXM1106093 + MNXM740696 => MNXM727276 + MNXM731940 in the cytosol_10. MNXR145557_c10, encoded by HLX51_03375 or HLX51_03980 or HLX51_06325 or HLX51_08350 or HLX51_08415 or HLX51_09190 or HLX51_11220 or HLX51_13970.
- MNXM3 + MNXM727276 + MNXM1092465 => MNXM11 + MNXM728294 + MNXM1092466 in the cytosol_10. MNXR154392_c10, encoded by HLX51_09190.
- H2O + MNXM1092466 => MNXM1 + MNXM727276 + MNXM1092465 in the cytosol_10. MNXR162552_c10, no gene assigned.
- MNXM1 + MNXM738702 + MNXM728716 => MNXM5 + MNXM728621 in the cytosol_10. MNXR149059_c10, encoded by HLX51_03375 or HLX51_03980 or HLX51_06325 or HLX51_08350 or HLX51_08415 or HLX51_09190 or HLX51_11220 or HLX51_01050.
- MNXM5 + MNXM740827 => MNXM1 + MNXM738702 + MNXM733553 in the cytosol_10. MNXR147860_c10, encoded by HLX51_02945.
- 2 MNXM1 + 2 MNXM169 => 2 MNXM178 + MNXM1108018 in the cytosol_10. MNXR100757_c10, encoded by HLX51_09085 and HLX51_10890 and HLX51_12330.
- MNXM1 + MNXM124865 + MNXM737787 => H2O + MNXM738068 in the cytosol_10. MNXR96986_c10, encoded by HLX51_06885.
- MNXM738068 + MNXM820 => MNXM1 + MNXM25 + MNXM319 in the cytosol_10. MNXR104380_c10, encoded by HLX51_06890 or HLX51_07395.
- MNXM1 + MNXM738702 + MNXM162559 => MNXM5 + MNXM729096 in the cytosol_10. MNXR147292_c10, encoded by HLX51_01050.
- MNXM5 + MNXM732410 => MNXM738702 + MNXM13 + MNXM730540 in the cytosol_10. MNXR95038_c10, encoded by HLX51_12915.
- MNXM738702 + MNXM4027 => MNXM5 + MNXM9 + MNXM1453 in the cytosol_10. MNXR134428_c10, encoded by HLX51_12330.
- H2O + MNXM5 + MNXM2968 => 2 MNXM1 + MNXM738702 + MNXM5656 in the cytosol_10. MNXR111838_c10, encoded by HLX51_03970 or HLX51_04390 or HLX51_05120 or HLX51_07650 or HLX51_08970 or HLX51_09130 or HLX51_10095 or HLX51_13265 or HLX51_13760.
- MNXM1 + H2O + MNXM726964 => MNXM23 + MNXM729302 + MNXM96537 in the cytosol_10. MNXR147928_c10, encoded by HLX51_04075 or HLX51_06890 or HLX51_07395 or HLX51_10035.
- MNXM23 + MNXM1108206 => MNXM1105732 + MNXM46 in the cytosol_10. MNXR96100_c10_r, encoded by HLX51_10500.
- MNXM1105732 + MNXM142 => H2O + MNXM1092536 in the cytosol_10. MNXR154652_c10_r, no gene assigned.
- H2O + MNXM1092536 => MNXM1105732 + MNXM142 in the cytosol_10. MNXR154652_c10, no gene assigned.
- MNXM1105732 + MNXM29 => H2O + MNXM1092540 in the cytosol_10. MNXR154654_c10_r, no gene assigned.
- H2O + MNXM1092540 => MNXM1105732 + MNXM29 in the cytosol_10. MNXR154654_c10, no gene assigned.
- MNXM1105732 + MNXM741173 => H2O + MNXM8263 in the cytosol_10. MNXR137143_c10_r, no gene assigned.
- H2O + MNXM8263 => MNXM1105732 + MNXM741173 in the cytosol_10. MNXR137143_c10, no gene assigned.
- MNXM1105732 + MNXM1106762 => H2O + MNXM1092539 in the cytosol_10. MNXR154655_c10_r, no gene assigned.
- H2O + MNXM1092539 => MNXM1105732 + MNXM1106762 in the cytosol_10. MNXR154655_c10, no gene assigned.
- MNXM1105732 + MNXM1107769 => H2O + MNXM1092538 in the cytosol_10. MNXR154656_c10_r, no gene assigned.
- H2O + MNXM1092538 => MNXM1105732 + MNXM1107769 in the cytosol_10. MNXR154656_c10, no gene assigned.
- MNXM1105732 + MNXM434 => MNXM23 + MNXM282 in the cytosol_10. MNXR109738_c10_r, encoded by HLX51_05855.
- MNXM23 + MNXM69 => MNXM894 in the cytosol_10. MNXR146938_c10_r, no gene assigned.
- MNXM894 => MNXM23 + MNXM69 in the cytosol_10. MNXR146938_c10, no gene assigned.
- MNXM23 + MNXM25 => MNXM1104204 in the cytosol_10. MNXR145548_c10_r, encoded by HLX51_02555 or HLX51_12710.
- MNXM1104204 => H2O + MNXM1792 in the cytosol_10. MNXR145622_c10_r, encoded by HLX51_08955 or HLX51_13010.
- H2O + MNXM1792 => MNXM1108543 in the cytosol_10. MNXR191986_c10_r, encoded by HLX51_02550.
- MNXM1108543 => MNXM23 + MNXM25 in the cytosol_10. MNXR145550_c10, encoded by HLX51_12710.
- MNXM23 + MNXM199 => MNXM1105732 + MNXM732866 in the cytosol_10. MNXR105217_c10_r, encoded by HLX51_11390.
- MNXM1105732 + MNXM729302 => MNXM1 + 2 H2O + MNXM5613 in the cytosol_10. MNXR145814_c10_r, encoded by HLX51_12285.
- MNXM1 + H2O + MNXM726955 => MNXM23 + MNXM729302 + MNXM161585 in the cytosol_10. MNXR148215_c10, encoded by HLX51_04075 or HLX51_06890 or HLX51_07395 or HLX51_10035.
- 2 MNXM23 => MNXM2196 in the cytosol_10. MNXR106336_c10_r, encoded by HLX51_08335.
- MNXM2196 => 2 MNXM23 in the cytosol_10. MNXR106336_c10, encoded by HLX51_08335.
- MNXM23 + MNXM46 => MNXM1522 in the cytosol_10. MNXR106486_c10_r, encoded by HLX51_08335.
- MNXM1522 => MNXM23 + MNXM46 in the cytosol_10. MNXR106486_c10, encoded by HLX51_08335.
- MNXM23 + MNXM1705 => MNXM1103847 + MNXM256 in the cytosol_10. MNXR190694_c10_r, encoded by HLX51_01755 and HLX51_01760 or HLX51_05785.
- MNXM726902 + MNXM256 => MNXM159 + MNXM1705 in the cytosol_10. MNXR151559_c10_r, encoded by HLX51_01755 and HLX51_01760 or HLX51_05785.
- MNXM256 + MNXM740145 => MNXM1024 + MNXM739354 in the cytosol_10. MNXR142260_c10_r, encoded by HLX51_09080 and HLX51_09085.
- MNXM256 + MNXM730790 => MNXM1024 + MNXM739428 in the cytosol_10. MNXR144603_c10_r, encoded by HLX51_09080 and HLX51_09085.
- MNXM256 + MNXM738205 => MNXM1024 + MNXM739352 in the cytosol_10. MNXR142264_c10_r, encoded by HLX51_09080 and HLX51_09085.
- MNXM23 + MNXM25 => MNXM1108543 in the cytosol_10. MNXR145550_c10_r, encoded by HLX51_12710.
- MNXM23 + MNXM46 => MNXM114347 in the cytosol_10. MNXR102136_c10_r, encoded by HLX51_08335.
- MNXM114347 => MNXM23 + MNXM46 in the cytosol_10. MNXR102136_c10, encoded by HLX51_08335.
- MNXM23 + MNXM69 => MNXM1106168 in the cytosol_10. MNXR146939_c10_r, encoded by HLX51_08335 and HLX51_10625.
- MNXM1106168 => MNXM23 + MNXM69 in the cytosol_10. MNXR146939_c10, encoded by HLX51_08335 and HLX51_10625.
- MNXM737787 + MNXM69 => MNXM29 + MNXM392 in the cytosol_10. MNXR104361_c10, no gene assigned.
- MNXM3 + MNXM29 + MNXM90340 => MNXM1 + MNXM11 + MNXM728294 + MNXM741183 in the cytosol_10. MNXR145098_c10, encoded by HLX51_04050.
- MNXM1 + MNXM738702 + MNXM731037 => MNXM5 + MNXM1453 + MNXM90886 in the cytosol_10. MNXR145079_c10, encoded by HLX51_07340.
- MNXM5 + MNXM738759 => MNXM1 + MNXM738702 + MNXM2593 in the cytosol_10. MNXR112467_c10, encoded by HLX51_13625.
- 3 MNXM1 + 3 MNXM738702 + 3 MNXM735438 + MNXM114318 => 4 H2O + 3 MNXM5 + MNXM13 + MNXM810 in the cytosol_10. MNXR108813_c10, encoded by HLX51_12915.
- MNXM5 + MNXM162 => MNXM738702 + MNXM13 + MNXM20 in the cytosol_10. MNXR191122_c10, no gene assigned.
- MNXM20 + MNXM1104802 => MNXM916 + MNXM331 in the cytosol_10. MNXR190926_c10, no gene assigned.
- MNXM331 => MNXM741173 in the cytosol_10. MNXR100288_c10, encoded by HLX51_08785.
- MNXM741173 + MNXM1456 => MNXM20 + MNXM1482 in the cytosol_10. MNXR95852_c10, encoded by HLX51_11140 or HLX51_14815.
- H2O + MNXM1482 => MNXM9 + MNXM1281 in the cytosol_10. MNXR100642_c10, encoded by HLX51_03150 or HLX51_11145.
- MNXM8 + MNXM1281 => MNXM1 + MNXM10 + MNXM735455 in the cytosol_10. MNXR147964_c10, encoded by HLX51_07160.
- MNXM1 + MNXM738702 + MNXM735438 + MNXM2787 => H2O + MNXM5 + MNXM4499 in the cytosol_10. MNXR149638_c10, encoded by HLX51_06380.
- MNXM5 + MNXM3963 => MNXM738702 + MNXM13 + MNXM20 in the cytosol_10. MNXR173084_c10, no gene assigned.
- MNXM733010 + MNXM20 => MNXM741173 + MNXM894 in the cytosol_10. MNXR148082_c10, encoded by HLX51_05375.
- MNXM741173 + MNXM541 => MNXM20 + MNXM1094062 in the cytosol_10. MNXR162393_c10, encoded by HLX51_06115.
- H2O + MNXM1094062 => MNXM9 + MNXM737787 in the cytosol_10. MNXR162386_c10, encoded by HLX51_01055 and HLX51_02140.
- MNXM737787 => MNXM23 + MNXM729302 in the cytosol_10. MNXR146410_c10, encoded by HLX51_04585 or HLX51_05180.
- MNXM729302 + MNXM733981 => MNXM1 + 2 H2O + MNXM5613 in the cytosol_10. MNXR145813_c10_r, encoded by HLX51_12285.
- MNXM1 + MNXM733032 + MNXM728269 => MNXM1102128 + MNXM1136 in the cytosol_10. MNXR135618_c10, encoded by HLX51_00365.
- MNXM40333 + MNXM1102128 => MNXM3 + MNXM1104823 in the cytosol_10. MNXR188974_c10_r, encoded by HLX51_10580 or HLX51_10935 or (HLX51_10580 and HLX51_10935).
- MNXM3 + MNXM730 => MNXM40333 + MNXM1384 in the cytosol_10. MNXR95256_c10, encoded by HLX51_11275.
- MNXM40333 + MNXM1108073 => MNXM3 + MNXM727604 in the cytosol_10. MNXR191159_c10, no gene assigned.
- MNXM3 + MNXM727276 + MNXM1092445 => MNXM11 + MNXM728294 + MNXM1092446 in the cytosol_10. MNXR154394_c10, encoded by HLX51_09190.
- H2O + MNXM1092446 => MNXM1 + MNXM727276 + MNXM1092445 in the cytosol_10. MNXR162554_c10, no gene assigned.
- MNXM1 + MNXM1104266 + MNXM5523 => MNXM26 + MNXM738113 in the cytosol_10. MNXR111417_c10, encoded by HLX51_11935 and HLX51_11940.
- MNXM26 + MNXM738113 => MNXM1 + MNXM1104266 + MNXM5523 in the cytosol_10. MNXR111417_c10_r, encoded by HLX51_11935 and HLX51_11940.
- MNXM1104266 + MNXM740696 => MNXM727276 + MNXM727677 in the cytosol_10. MNXR152849_c10, encoded by HLX51_03375 or HLX51_03980 or HLX51_06325 or HLX51_08350 or HLX51_08415 or HLX51_09190 or HLX51_11220 or HLX51_13975.
- MNXM3 + MNXM727276 + MNXM1092448 => MNXM11 + MNXM728294 + MNXM1092449 in the cytosol_10. MNXR154396_c10, encoded by HLX51_09190.
- H2O + MNXM1092449 => MNXM1 + MNXM727276 + MNXM1092448 in the cytosol_10. MNXR162556_c10, no gene assigned.
- MNXM1 + 2 H2O + MNXM2709 => MNXM729302 + MNXM737266 in the cytosol_10. MNXR150090_c10, encoded by HLX51_12285.
- MNXM729302 + MNXM331 => MNXM1 + 2 H2O + MNXM6272 in the cytosol_10. MNXR173257_c10_r, encoded by HLX51_12285.
- MNXM1 + MNXM731940 + MNXM5086 => MNXM13 + MNXM740696 + MNXM6837 in the cytosol_10. MNXR135711_c10, encoded by HLX51_13985.
- MNXM3 + MNXM402 + MNXM740696 => MNXM1 + MNXM11 + MNXM728294 + MNXM726235 in the cytosol_10. MNXR151219_c10, encoded by HLX51_10635.
- MNXM1 + MNXM731940 + MNXM5679 => MNXM13 + MNXM740696 + MNXM6838 in the cytosol_10. MNXR135712_c10, encoded by HLX51_13985.
- MNXM3 + MNXM750 + MNXM740696 => MNXM1 + MNXM11 + MNXM728294 + MNXM728540 in the cytosol_10. MNXR151314_c10, encoded by HLX51_10635.
- MNXM1 + MNXM731940 + MNXM1469 => MNXM13 + MNXM740696 + MNXM6839 in the cytosol_10. MNXR135713_c10, encoded by HLX51_13985.
- MNXM3 + MNXM740696 + MNXM900 => 2 MNXM1 + MNXM11 + MNXM728294 + MNXM162372 in the cytosol_10. MNXR135718_c10, encoded by HRD57_08290 and HRD57_01135.
- MNXM1 + MNXM731940 + MNXM162372 => MNXM13 + MNXM740696 + MNXM6840 in the cytosol_10. MNXR135715_c10, encoded by HLX51_13985.
- MNXM3 + MNXM740696 + MNXM83847 => 2 MNXM1 + MNXM11 + MNXM728294 + MNXM1469 in the cytosol_10. MNXR135716_c10, encoded by HRD57_08290 and HRD57_01135.
- 2 MNXM1 + MNXM66 + MNXM1469 => MNXM91053 + MNXM740696 in the cytosol_10. MNXR135826_c10, encoded by HRD57_08290 and HRD57_01135.
- MNXM5 + MNXM1469 => MNXM1 + MNXM738702 + MNXM5960 in the cytosol_10. MNXR135780_c10_r, encoded by HLX51_01050.
- MNXM1 + MNXM731940 + MNXM728537 => MNXM13 + MNXM740696 + MNXM3491 in the cytosol_10. MNXR135714_c10, encoded by HLX51_13985.
- MNXM1 + MNXM738702 + MNXM936 => MNXM5 + MNXM114283 in the cytosol_10. MNXR97489_c10, encoded by HLX51_09275.
- MNXM5 + MNXM114283 => MNXM1 + MNXM738702 + MNXM936 in the cytosol_10. MNXR97489_c10_r, encoded by HLX51_09275.
- MNXM1 + MNXM738702 + MNXM5959 => MNXM5 + MNXM5679 in the cytosol_10. MNXR135778_c10, encoded by HLX51_01050.
- MNXM5 + MNXM5679 => MNXM1 + MNXM738702 + MNXM5959 in the cytosol_10. MNXR135778_c10_r, encoded by HLX51_01050.
- MNXM1 + MNXM738702 + MNXM5960 => MNXM5 + MNXM1469 in the cytosol_10. MNXR135780_c10, encoded by HLX51_01050.
- MNXM5 + MNXM737068 => MNXM1 + MNXM738702 + MNXM146363 in the cytosol_10. MNXR173194_c10, encoded by HLX51_02035 or HLX51_02945.
- MNXM1 + MNXM738702 + MNXM146363 => MNXM5 + MNXM737068 in the cytosol_10. MNXR173194_c10_r, encoded by HLX51_02035 or HLX51_02945.
- MNXM5 + MNXM737068 => MNXM1 + MNXM738702 + MNXM5071 in the cytosol_10. MNXR173195_c10, encoded by HLX51_02035 or HLX51_02945.
- MNXM1 + MNXM738702 + MNXM728711 => MNXM5 + MNXM728537 in the cytosol_10. MNXR135782_c10, encoded by HLX51_01050.
- MNXM5 + MNXM740330 => MNXM1 + MNXM738702 + MNXM730690 in the cytosol_10. MNXR173234_c10, encoded by HLX51_02945.
- MNXM1 + MNXM738702 + MNXM5961 => MNXM5 + MNXM162372 in the cytosol_10. MNXR135784_c10, encoded by HLX51_01050.
- MNXM5 + MNXM162372 => MNXM1 + MNXM738702 + MNXM5961 in the cytosol_10. MNXR135784_c10_r, encoded by HLX51_01050.
- MNXM1 + MNXM738702 + MNXM5958 => MNXM5 + MNXM728703 in the cytosol_10. MNXR135788_c10, encoded by HLX51_01050.
- MNXM5 + MNXM740330 => MNXM1 + MNXM738702 + MNXM735718 in the cytosol_10. MNXR173235_c10, encoded by HLX51_02945.
- MNXM1 + MNXM1104266 + MNXM731940 => MNXM727276 + MNXM13 + MNXM727386 in the cytosol_10. MNXR145330_c10, encoded by HLX51_13975.
- MNXM727276 + MNXM735018 => MNXM1104774 + MNXM1277 in the cytosol_10. MNXR152932_c10, encoded by HLX51_10890.
- MNXM1104774 + MNXM40333 + MNXM9 => MNXM3 + MNXM727276 + MNXM25 in the cytosol_10. MNXR188878_c10_r, encoded by HLX51_03205 and HLX51_03210.
- MNXM25 + MNXM730062 => MNXM1104774 + MNXM1107192 in the cytosol_10. MNXR106517_c10_r, encoded by HLX51_14835.
- MNXM509 + MNXM1107192 => MNXM223 + MNXM46 in the cytosol_10. MNXR101441_c10, encoded by HLX51_08685.
- MNXM737340 + MNXM223 => MNXM25 + MNXM509 in the cytosol_10. MNXR99637_c10, encoded by (HLX51_03830 and HLX51_03835 and HLX51_03840) or (HLX51_03830 and HLX51_03835 and HLX51_03840 and HLX51_03845) or (HLX51_03830 and HLX51_03835 and HLX51_03840 and HLX51_04835).
- MNXM25 + MNXM618 => MNXM1 + MNXM1104774 + MNXM291 in the cytosol_10. MNXR107052_c10_r, encoded by HLX51_09305.
- MNXM1 + MNXM738702 + MNXM2178 => MNXM5 + MNXM558 in the cytosol_10. MNXR101893_c10, encoded by HLX51_04200.
- MNXM737340 + MNXM558 => MNXM25 + MNXM2178 in the cytosol_10. MNXR99639_c10, encoded by (HLX51_03830 and HLX51_03835 and HLX51_03840) or (HLX51_03830 and HLX51_03835 and HLX51_03840 and HLX51_03845) or (HLX51_03830 and HLX51_03835 and HLX51_03840 and HLX51_04835).
- MNXM2178 + MNXM222 => MNXM558 + MNXM69 in the cytosol_10. MNXR100341_c10, encoded by HLX51_04905 or HLX51_10330.
- MNXM25 + MNXM69 => MNXM162 in the cytosol_10. MNXR191124_c10_r, encoded by HLX51_12710.
- MNXM162 => MNXM25 + MNXM69 in the cytosol_10. MNXR191124_c10, encoded by HLX51_12710.
- MNXM1 + MNXM25 + MNXM731932 => MNXM732923 + MNXM65205 in the cytosol_10. MNXR134493_c10_r, encoded by HLX51_06890.
- MNXM732923 + MNXM65205 => MNXM1 + MNXM25 + MNXM731932 in the cytosol_10. MNXR134493_c10, encoded by HLX51_06890.
- MNXM1 + MNXM1339 + MNXM90476 => MNXM9 + MNXM1104771 in the cytosol_10. MNXR189861_c10, encoded by HLX51_08160.
- MNXM9 + MNXM1104771 => MNXM1 + MNXM1339 + MNXM90476 in the cytosol_10. MNXR189861_c10_r, encoded by HLX51_08160.
- 2 MNXM1 + MNXM728294 + MNXM9 + MNXM1339 => H2O + MNXM3 + MNXM741486 in the cytosol_10. MNXR146403_c10_r, encoded by HLX51_08170.
- MNXM3 + MNXM704 => MNXM1 + MNXM40333 + MNXM266 in the cytosol_10. MNXR95433_c10, no gene assigned.
- MNXM1 + MNXM735438 + MNXM1104352 => MNXM732620 + MNXM1104783 in the cytosol_10. MNXR152841_c10, encoded by HLX51_01095 or HLX51_03995 or HLX51_08370 or HLX51_08410 or HLX51_08995 or HLX51_09300 or HLX51_10030.
- H2O + MNXM1104783 => MNXM1103315 in the cytosol_10. MNXR190956_c10_r, encoded by HLX51_04005 or HLX51_05975 or HLX51_06330 or HLX51_08190.
- MNXM1103315 => H2O + MNXM1104783 in the cytosol_10. MNXR190956_c10, encoded by HLX51_04005 or HLX51_05975 or HLX51_06330 or HLX51_08190.
- MNXM8 + MNXM1103315 => MNXM1 + MNXM10 + MNXM1104572 in the cytosol_10. MNXR188212_c10, encoded by HLX51_04005.
- MNXM727276 + MNXM1104572 => MNXM1 + MNXM1104266 + MNXM1106160 in the cytosol_10. MNXR190507_c10, encoded by HLX51_01105 and HLX51_03200 or HLX51_03985 or HLX51_11945 or HLX51_13790 or HLX51_14530.
- MNXM1104266 + MNXM729261 => MNXM727276 + MNXM1105946 in the cytosol_10. MNXR145335_c10, encoded by HLX51_01105 and HLX51_03200 or HLX51_03985 or HLX51_11945 or HLX51_13790 or HLX51_14530.
- MNXM1 + MNXM738702 + MNXM1105946 => MNXM5 + MNXM731619 in the cytosol_10. MNXR147413_c10_r, encoded by HLX51_01045 or HLX51_03990.
- MNXM5 + MNXM162 => MNXM1 + MNXM738702 + MNXM1093495 in the cytosol_10. MNXR191205_c10, no gene assigned.
- MNXM1 + MNXM738702 + MNXM1093495 => MNXM5 + MNXM89661 in the cytosol_10. MNXR191204_c10_r, no gene assigned.
- MNXM5 + MNXM3963 => MNXM1 + MNXM738702 + MNXM1093495 in the cytosol_10. MNXR173259_c10, no gene assigned.
- MNXM1 + MNXM738702 + MNXM1093495 => MNXM5 + MNXM162 in the cytosol_10. MNXR191205_c10_r, no gene assigned.
- MNXM162 => H2O + MNXM1092518 in the cytosol_10. MNXR191428_c10, encoded by HLX51_08955.
- H2O + MNXM1092518 => MNXM1107753 in the cytosol_10. MNXR154367_c10_r, encoded by HLX51_08955.
- MNXM1107753 => MNXM162 in the cytosol_10. MNXR191572_c10, encoded by HLX51_08955.
- MNXM8 + MNXM162 => MNXM13 + MNXM10 + MNXM20 in the cytosol_10. MNXR115984_c10, encoded by HLX51_10355.
- MNXM20 + MNXM728337 => MNXM1103447 + MNXM741173 in the cytosol_10. MNXR190730_c10, encoded by HLX51_10360.
- MNXM1103447 + MNXM741173 => MNXM20 + MNXM728337 in the cytosol_10. MNXR190730_c10_r, encoded by HLX51_10360.
- MNXM20 + MNXM1106762 => MNXM741173 + MNXM404 in the cytosol_10. MNXR192685_c10, encoded by HLX51_10360.
- MNXM741173 + MNXM404 => MNXM20 + MNXM1106762 in the cytosol_10. MNXR192685_c10_r, encoded by HLX51_10360.
- MNXM1 + MNXM29 + MNXM1106762 => H2O + MNXM1093060 in the cytosol_10. MNXR157872_c10_r, no gene assigned.
- H2O + MNXM1093060 => MNXM1 + MNXM29 + MNXM1106762 in the cytosol_10. MNXR157872_c10, no gene assigned.
- 2 MNXM1106762 => H2O + MNXM729832 in the cytosol_10. MNXR191131_c10_r, encoded by HLX51_10900.
- H2O + MNXM729832 => 2 MNXM1106762 in the cytosol_10. MNXR191131_c10, encoded by HLX51_10900.
- MNXM1 + 2 H2O + MNXM5613 => MNXM1105732 + MNXM729302 in the cytosol_10. MNXR145814_c10, encoded by HLX51_12285.
- MNXM1105731 + MNXM729302 => MNXM1 + 2 H2O + MNXM5613 in the cytosol_10. MNXR173339_c10_r, encoded by HLX51_12285.
- MNXM1 + MNXM738702 + MNXM727389 => MNXM5 + MNXM7517 in the cytosol_10. MNXR145766_c10, encoded by HLX51_04200.
- MNXM5 + MNXM90191 => MNXM1 + MNXM738702 + MNXM909 in the cytosol_10. MNXR103108_c10, encoded by HLX51_02945.
- MNXM1 + H2O + MNXM1104781 => MNXM1105905 in the cytosol_10. MNXR189353_c10, encoded by HLX51_04005.
- H2O + MNXM1105905 => 2 MNXM1 + MNXM727276 + MNXM1105919 in the cytosol_10. MNXR148109_c10, encoded by HLX51_04015.
- MNXM1 + MNXM20 + MNXM799 => MNXM13 + MNXM730932 in the cytosol_10. MNXR146406_c10, encoded by HLX51_06695.
- 2 MNXM1 + H2O + MNXM7058 => MNXM13 + MNXM729302 + MNXM726453 in the cytosol_10. MNXR152890_c10, encoded by HLX51_05820 or HLX51_05825.
- 2 MNXM1 + 2 MNXM738702 + MNXM617 => 2 MNXM5 + MNXM1103936 in the cytosol_10. MNXR188902_c10, encoded by HLX51_05245 or HLX51_07875.
- MNXM5 + MNXM1103936 => MNXM1 + MNXM738702 + MNXM281 in the cytosol_10. MNXR190914_c10_r, encoded by HLX51_12695.
- MNXM1 + H2O + MNXM464 + MNXM1105937 => MNXM1105762 + MNXM736417 + MNXM300 in the cytosol_10. MNXR153376_c10, encoded by HLX51_06775.
- MNXM1105762 + MNXM736417 + MNXM300 => MNXM1 + H2O + MNXM464 + MNXM1105937 in the cytosol_10. MNXR153376_c10_r, encoded by HLX51_06775.
- MNXM1 + H2O + MNXM1104649 => MNXM10007 in the cytosol_10. MNXR125514_c10, encoded by HLX51_04005.
- MNXM10007 => MNXM1 + H2O + MNXM1104649 in the cytosol_10. MNXR125514_c10_r, encoded by HLX51_04005.
- 12 MNXM1 + 8 MNXM738702 + 4 MNXM731940 + MNXM8756 => 4 H2O + 8 MNXM5 + 4 MNXM13 + 4 MNXM740696 + MNXM8748 in the cytosol_10. MNXR137622_c10, encoded by HLX51_13985.
- MNXM5 + MNXM909 => MNXM1 + MNXM738702 + MNXM310 in the cytosol_10. MNXR101007_c10, encoded by HLX51_02035 or HLX51_02945.
- 12 MNXM1 + 8 MNXM738702 + 4 MNXM731940 + MNXM7450 => 4 H2O + 8 MNXM5 + 4 MNXM13 + 4 MNXM740696 + MNXM8750 in the cytosol_10. MNXR137623_c10, encoded by HLX51_13985.
- MNXM5 + MNXM34979 => MNXM1 + MNXM738702 + MNXM936 in the cytosol_10. MNXR173599_c10, encoded by HLX51_09275.
- 15 MNXM1 + 10 MNXM738702 + 5 MNXM731940 + MNXM8603 => 5 H2O + 10 MNXM5 + 5 MNXM13 + 5 MNXM740696 + MNXM8998 in the cytosol_10. MNXR137624_c10, encoded by HLX51_13985.
- MNXM5 + MNXM1105858 => MNXM1 + MNXM738702 + MNXM1104491 in the cytosol_10. MNXR192434_c10, no gene assigned.
- H2O + MNXM1104491 => MNXM1 + MNXM734080 in the cytosol_10. MNXR188641_c10, encoded by HLX51_14885.
- 15 MNXM1 + 10 MNXM738702 + 5 MNXM731940 + MNXM8756 => 5 H2O + 10 MNXM5 + 5 MNXM13 + 5 MNXM740696 + MNXM8752 in the cytosol_10. MNXR137626_c10, encoded by HLX51_13985.
- MNXM5 + MNXM89612 => MNXM1 + MNXM738702 + MNXM435 in the cytosol_10. MNXR95711_c10_r, encoded by HLX51_06035 or HLX51_13635 or HLX51_14565.
- 18 MNXM1 + 12 MNXM738702 + 6 MNXM731940 + MNXM8603 => 6 H2O + 12 MNXM5 + 6 MNXM13 + 6 MNXM740696 + MNXM8708 in the cytosol_10. MNXR137628_c10, encoded by HLX51_13985.
- MNXM5 + MNXM732880 => MNXM1 + MNXM738702 + MNXM734859 in the cytosol_10. MNXR153007_c10_r, encoded by HLX51_02945.
- MNXM1 + cpd90019 => MNXM13 + MNXM11919 in the cytosol_10. MNXR137708_c10, no gene assigned.
- MNXM11919 => MNXM101100 in the cytosol_10. MNXR137709_c10, encoded by HLX51_03420.
- MNXM101100 => MNXM9 + MNXM3288 in the cytosol_10. MNXR137710_c10, no gene assigned.
- MNXM9 + MNXM3288 => MNXM101100 in the cytosol_10. MNXR137710_c10_r, no gene assigned.
- MNXM101100 => MNXM11919 in the cytosol_10. MNXR137709_c10_r, encoded by HLX51_03420.
- MNXM1 + MNXM3 + MNXM11919 => MNXM40333 + MNXM83 in the cytosol_10. MNXR113468_c10, no gene assigned.
- MNXM1104266 + MNXM40333 + MNXM9 => MNXM3 + MNXM727276 + MNXM26 in the cytosol_10. MNXR106436_c10, no gene assigned.
- MNXM26 + MNXM733979 => MNXM2078 in the cytosol_10. MNXR111669_c10_r, no gene assigned.
- MNXM2078 => MNXM26 + MNXM733979 in the cytosol_10. MNXR111669_c10, no gene assigned.
- MNXM1 + MNXM26 + MNXM732924 => MNXM418 + MNXM741486 in the cytosol_10. MNXR152863_c10_r, encoded by HLX51_01975.
- MNXM1094289 + MNXM418 => MNXM1 + MNXM26 + MNXM732926 in the cytosol_10. MNXR152866_c10, encoded by HLX51_01975.
- MNXM1 + MNXM83 + MNXM100 => MNXM11 + MNXM868 in the cytosol_10. MNXR112069_c10, encoded by HLX51_04555.
- 7 MNXM83 + MNXM868 => 9 MNXM1 + 7 MNXM11 + MNXM731627 in the cytosol_10. MNXR112681_c10, encoded by HLX51_00245.
- 3 MNXM1 + MNXM1103601 => MNXM1103883 in the cytosol_10. MNXR112240_c10, encoded by HLX51_07215.
- MNXM1103883 => 3 MNXM1 + MNXM1103601 in the cytosol_10. MNXR112240_c10_r, encoded by HLX51_07215.
- MNXM1 + MNXM738702 + MNXM112 => MNXM5 + MNXM1233 in the cytosol_10. MNXR173151_c10, encoded by HLX51_02945.
- MNXM5 + MNXM1233 => MNXM1 + MNXM738702 + MNXM112 in the cytosol_10. MNXR173151_c10_r, encoded by HLX51_02945.
- MNXM1 + MNXM738702 + MNXM1108175 => MNXM5 + MNXM1233 in the cytosol_10. MNXR191940_c10, encoded by HLX51_02945.
- MNXM5 + MNXM1233 => MNXM1 + MNXM738702 + MNXM1108175 in the cytosol_10. MNXR191940_c10_r, encoded by HLX51_02945.
- MNXM3 + MNXM1108175 => MNXM1 + MNXM40333 + MNXM1106067 in the cytosol_10. MNXR192436_c10, encoded by HLX51_03405.
- MNXM1 + MNXM40333 + MNXM1106067 => MNXM3 + MNXM1108175 in the cytosol_10. MNXR192436_c10_r, encoded by HLX51_03405.
- MNXM3 => MNXM11 + MNXM243 in the cytosol_10. MNXR95444_c10, encoded by HLX51_02135 or HLX51_02875 or HLX51_04150 or HLX51_08520.
- H2O + MNXM243 => MNXM1 + MNXM728294 in the cytosol_10. MNXR95886_c10, encoded by HLX51_05455.
- MNXM1 + 2 H2O + MNXM6272 => MNXM729302 + MNXM331 in the cytosol_10. MNXR173257_c10, encoded by HLX51_12285.
- MNXM3 + MNXM331 + MNXM732162 => MNXM1 + MNXM40333 + MNXM9 + MNXM741611 in the cytosol_10. MNXR146662_c10, encoded by HLX51_10735.
- MNXM1 + 2 H2O + MNXM5613 => MNXM1105731 + MNXM729302 in the cytosol_10. MNXR173339_c10, encoded by HLX51_12285.
- MNXM1105731 + MNXM737825 => H2O + MNXM88338 in the cytosol_10. MNXR152193_c10, encoded by HLX51_10715.
- MNXM1105731 + MNXM730139 => H2O + MNXM87121 in the cytosol_10. MNXR152195_c10, encoded by HLX51_10715.
- MNXM1105731 => MNXM1105732 in the cytosol_10. MNXR95693_c10_r, encoded by HLX51_09860 or HLX51_11410.
- MNXM1105731 + MNXM738656 => H2O + MNXM741013 in the cytosol_10. MNXR145563_c10_r, encoded by HLX51_10715.
- H2O + MNXM741013 => MNXM1105731 + MNXM738656 in the cytosol_10. MNXR145563_c10, encoded by HLX51_10715.
- MNXM1105731 + MNXM741018 => H2O + MNXM738656 in the cytosol_10. MNXR152197_c10_r, encoded by HLX51_10715.
- H2O + MNXM738656 => MNXM1105731 + MNXM741018 in the cytosol_10. MNXR152197_c10, encoded by HLX51_10715.
- MNXM1105731 + MNXM741015 => H2O + MNXM738662 in the cytosol_10. MNXR152199_c10_r, encoded by HLX51_10715.
- H2O + MNXM738662 => MNXM1105731 + MNXM741015 in the cytosol_10. MNXR152199_c10, encoded by HLX51_10715.
- MNXM1 + MNXM1104266 + MNXM733231 => MNXM26 + MNXM3159 in the cytosol_10. MNXR173359_c10, encoded by HLX51_02285 or HLX51_03970 or HLX51_04390 or HLX51_05120 or HLX51_05640 or HLX51_07650 or HLX51_08970 or HLX51_09130 or HLX51_10095 or HLX51_13265 or HLX51_13760 or HLX51_13905.